ModelinRefCondition_dscl (SystemsBioinformatics/cbmpy): Exchange and demand reactions
Organism: an organism or community that the file does not name
61 reactions.

Boundary reactions, cytosol, both ways: DNA; Cyanophycin (multi-Larginyl-poli [L--aspartic acid]) polimer (n); Growing PHB granule; N1-(alpha-D-ribosyl)-5,6-dimethylbenzimidazole.

Boundary reactions, extracellular space, both ways: Phosphate; Fe3+; potassium; Sulfate; H2O; Cu2+; Fe2+; magnesium; Bicarbonate; O2; Sodium; Mn2+; Molybdate; Nitrate; nickel; Calcium; Co2+; H+; Zinc.

Boundary reactions, extracellular space, leaves the system: L-Alanine; L-Glutamate; L-Lysine; Glycine; Ammonium; L-Malate; Succinate; Spermidine; L-Histidine; Cyanate; H2; Pyruvate; L-Leucine; Acetate; Citrate; L-Serine; L-Glutamine; butane-2,3-diol; Putrescine; L-Arginine; D-Glucose; Fumarate; L-Proline; Ethanol; Urea; D-Fructose; CO2; Carbon monoxide; Sucrose; 2-Oxoglutarate; 2-(beta-D-Glucosyl)-sn-glycerol.

Boundary reactions, cytosol, leaves the system: Glycogen; 5-Methylthio-5-deoxy-D-ribulose 1-phosphate; PHB granule; DNA 5-methylcytosine; dihydrosirohydrochlorin; Cyanophycin (multi-Larginyl-poli [L--aspartic acid]) polimer (n+2).

Boundary reactions, extracellular space, enters the system: Photon.